Glutamate metabolism in Vibrio mimicus MB-451
Subsystem of AGORA 1.03 Vibrio mimicus MB-451, a genome-scale metabolic model of Vibrio mimicus MB-451. It holds 10 reactions and 15 genes.

1. glutamate racemase (GLUR), EC 5.1.1.3
   D-Glutamate ⇌ L-glutamate(1-)  (cytosol)
   Genes: 675806.3.peg.2660

2. Glutamine Synthetase (GLNS), EC 6.3.1.2
   ATP + L-glutamate(1-) + Ammonium → ADP + L-glutamine + H+ + phosphate  (cytosol)
   Genes: 675806.3.peg.6

3. glutaminase (GLUN), EC 1.4.1.13, 1.4.7.1, 3.5.1.2
   L-glutamine + H2O → L-glutamate(1-) + Ammonium  (cytosol)
   Genes: 675806.3.peg.2159

4. Glutamate Decarboxylase (GLUDC), EC 4.1.1.15
   L-glutamate(1-) + H+ → 4-Aminobutanoate + CO2  (cytosol)
   Genes: g.2920.peg.7

5. glutamate dehydrogenase (NAD) (GLUDxi), EC 1.4.1.2, 1.4.1.3, 1.4.1.4
   L-glutamate(1-) + H2O + NAD+ → 2-Oxoglutarate + H+ + NADH + Ammonium  (cytosol)
   Genes: 675806.3.peg.1193

6. glutamate dehydrogenase (NADP) (GLUDy), EC 1.4.1.13, 1.4.1.3, 1.4.1.4
   L-glutamate(1-) + H2O + NADP+ ⇌ 2-Oxoglutarate + H+ + NADPH + Ammonium  (cytosol)
   Genes: 675806.3.peg.1014

7. L-Glutamate:NADP+ oxidoreductase (transaminating) (GLUOX)
   2 L-glutamate(1-) + NADP+ ⇌ 2-Oxoglutarate + L-glutamine + H+ + NADPH  (cytosol)
   Genes: (g.2920.peg.2946 or g.2920.peg.2889) and (g.2920.peg.2776 or g.2920.peg.3294)

8. glutamate synthase (NADPH) (GLUSy), EC 1.4.1.13
   2-Oxoglutarate + L-glutamine + H+ + NADPH → 2 L-glutamate(1-) + NADP+  (cytosol)
   Genes: 675806.3.peg.367 or 675806.3.peg.368 or 675806.3.peg.369 or 675806.3.peg.370

9. 1-pyrroline-5-carboxylate dehydrogenase (P5CD), EC 1.2.1.88, 1.5.1.12
   1-Pyrroline-5-carboxylate + 2 H2O + NAD+ → L-glutamate(1-) + H+ + NADH  (cytosol)
   Genes: g.2920.peg.2976

10. 1-pyrroline-5-carboxylate dehydrogenase (PUTA3), EC 1.2.1.88, 1.5.1.12
   L-Glutamate 5-semialdehyde + H2O + NAD+ → L-glutamate(1-) + 2 H+ + NADH  (cytosol)
   Genes: g.2920.peg.2976

Genes: 675806.3.peg.6, g.2920.peg.7, 675806.3.peg.1193, 675806.3.peg.1014, 675806.3.peg.2159, g.2920.peg.2946, g.2920.peg.2889, g.2920.peg.2776, g.2920.peg.3294, 675806.3.peg.2660, 675806.3.peg.367, 675806.3.peg.368, 675806.3.peg.369, 675806.3.peg.370, g.2920.peg.2976